Glycerophospholipid metabolism in an organism or community that the file does not name
Subsystem of S15_minglc_871_04-11-2021 (andreas-wagner-uzh/community-assembly-2022), a genome-scale metabolic model of an organism or community that the file does not name. It holds 6 reactions.
The model file names no subsystems; reactions are grouped by the subsystem or pathway that their identifiers have in BiGG, VMH, KEGG or MetaCyc, so a group may be only a fragment of its pathway.

- FAD + Glycerol-3-phosphate ⇌ Glycerone-phosphate + fadh2 in the cytosol. sn-Glycerol-3-phosphate:(acceptor) 2-oxidoreductase, no gene assigned.
- NAD + DL-Glyceryl 1-phosphate ⇌ NADH + H+ + Glycerone-phosphate in the cytosol. AraM, no gene assigned.
- H2O + Phosphoethanolamine ⇌ Phosphate + NH3 + Acetaldehyde in the cytosol. Ethanolamine-phosphate phospho-lyase (deaminating), no gene assigned.
- etha ⇌ NH3 + Acetaldehyde in the cytosol. Ethanolamine ammonia-lyase, no gene assigned.
- Acetyl-CoA + chol → CoA + Acetylcholine in the cytosol. Acetyl-CoA:choline O-acetyltransferase, no gene assigned.
- S-Adenosyl-L-methionine + N-Methylethanolamine phosphate → S-Adenosyl-homocysteine + Phosphodimethylethanolamine in the cytosol. S-Adenosyl-L-methionine:methylethanolamine phosphate, no gene assigned.